Exchange and demand reactions in an organism or community that the file does not name
Subsystem of Rpom_02 (C-CoMP-STC/rpom-fba), a genome-scale metabolic model of an organism or community that the file does not name. It holds 51 reactions.

Boundary reactions, cytosol, leaves the system: (R)-3-amino-2-methylpropanoate.
Boundary reactions, extracellular space, leaves the system: methanethiol; acetate; N-Acetyl-D-glucosamine; L-ascorbate; N,N'-diacetylchitobiose; dimethylsulfoniopropanoate; ectoine; D-fructose; D-glucopyranose 6-phosphate; beta-D-galactopyranose; D-glucosamine; L-glutamate; glycerol; glycolate; isethionate; D-mannose; pyruvate; D-ribose; spermidine; succinate; sulfite; alpha-D-xylopyranose.
Boundary reactions, extracellular space, both ways: Ca2+; Cyanocobalamin; chloride; CO2; Co2+; Cu2+; Fe2+; fe3; D-glucopyranose; H+; H2O; K+; (R)-lipoate; Mg2+; Mn2+; Molybdate; Na+; ammonium; Ni2+; oxygen; phosphate; pyridoxine; selenate; selenite; sulfate; thiamine; tungstate; Zn2+.